Cardiolipin Biosynthesis CL(10:0/i-14:0/17:0/a-21:0) (SMP0181091, PW182783)

Organism: Homo sapiens
Category: Metabolite Pathway / Metabolic

Description:
Cardiolipin (CL) is an important component of the inner mitochondrial membrane where it constitutes about 20% of the total lipid composition. It is essential for the optimal function of numerous enzymes that are involved in mitochondrial energy metabolism (Wikipedia). Cardiolipin biosynthesis occurs mainly in the mitochondria, but there also exists an alternative synthesis route for CDP-diacylglycerol that takes place in the endoplasmic reticulum. This second route may supplement this pathway. All membrane-localized enzymes are coloured dark green in the image. First, dihydroxyacetone phosphate (or glycerone phosphate) from glycolysis is used by the cytosolic enzyme glycerol-3-phosphate dehydrogenase [NAD(+)] to synthesize sn-glycerol 3-phosphate. Second, the mitochondrial outer membrane enzyme glycerol-3-phosphate acyltransferase esterifies an acyl-group to the sn-1 position of sn-glycerol 3-phosphate to form 1-acyl-sn-glycerol 3-phosphate (lysophosphatidic acid or LPA). Third, the enzyme 1-acyl-sn-glycerol-3-phosphate acyltransferase converts LPA into phosphatidic acid (PA or 1,2-diacyl-sn-glycerol 3-phosphate) by esterifying an acyl-group to the sn-2 position of the glycerol backbone. PA is then transferred to the inner mitochondrial membrane to continue cardiolipin synthesis. Fourth, magnesium-dependent phosphatidate cytidylyltransferase catalyzes the conversion of PA into CDP-diacylglycerol. Fifth, CDP-diacylglycerol--glycerol-3-phosphate 3-phosphatidyltransferase synthesizes phosphatidylglycerophosphate (PGP). Sixth, phosphatidylglycerophosphatase and protein-tyrosine phosphatase dephosphorylates PGP to form phosphatidylglycerol (PG). Last, cardiolipin synthase catalyzes the synthesis of cardiolipin by transferring a phosphatidyl group from a second CDP-diacylglycerol to PG. It requires a divalent metal cation cofactor.

References:
PMID 16678169, PMID 21173190, PMID 22409430, PMID 18238778, PMID 16460752, PMID 24549054, PMID 7772607, PMID 14702039, PMID 17974005